1496.3125.PATRIC.KEGGprot.bhi (csbl/cdifficile_diet_interactions): Thiamine metabolism
Organism: an organism or community that the file does not name
9 reactions and 16 genes.
The model file names no subsystems; reactions are grouped by the subsystem or pathway that their identifiers have in BiGG, VMH, KEGG or MetaCyc, so a group may be only a fragment of its pathway.
Gene identifiers with a prefix, such as beo:BEH_07000, appear to be sequence matches in KEGG and can belong to other species.

- 4-Methyl-5--2-hydroxyethyl-thiazole + ATP <=> 4-Methyl-5--2-phosphoethyl-thiazole + ADP + H+ in the cytosol. Hydroxyethylthiazole Kinase (EC 2.7.1.50), encoded by beo:BEH_07000 or bmet:BMMGA3_07545 or cdc:CD196_1523.
- 4-Amino-2-methyl-5-diphosphomethylpyrimidine + H+ + 4-Methyl-5--2-phosphoethyl-thiazole <=> PPi + Thiamine phosphate in the cytosol. Tmp-Ppase (EC 2.5.1.3), encoded by pbj:VN24_01925 or cdf:CD630_17060 or cdc:CD196_1524.
- Thiamine phosphate + H2O => Thiamin + Phosphate + H+ in the cytosol. Rxnqt-4191.D (EC 3.1.3.-, 3.1.3.100, 3.1.3.2), encoded by ddh:Desde_2778 or cdc:CD196_3166 or cdf:CD630_25760 or llm:llmg_1854 or psuu:Psuf_007680.
- ATP + Thiamin <=> AMP + TPP + H+ in the cytosol. Thiamine Pyrophosphokinase (EC 2.7.6.2), encoded by jpo:G7058_02120 or cdc:CD196_2413.
- H2O + TPP <=> Phosphate + H+ + Thiamine phosphate in the cytosol. Thiamin Diphosphate Phosphohydrolase (EC 3.6.1.15), encoded by ddh:Desde_2778 or cdc:CD196_3166 or cdf:CD630_25760 or psuu:Psuf_007680.
- Glyceraldehyde3-phosphate + Pyruvate + H+ => 1-deoxy-D-xylulose5-phosphate + CO2 in the cytosol. 1-Deoxy-D-Xylulose-5-Phosphate Synthase (EC 2.2.1.7), encoded by cdc:CD196_1067.
- (2R,5Z)-4-methyl-5-[2-(phosphonatooxy)ethylidene]-2,5-dihydro-1,3-thiazole-2-carboxylate => 2-(2-Carboxy-4-methylthiazol-5-yl)ethyl phosphate in the cytosol. 2-(2-carboxy-4-methylthiazol-5-yl)ethyl phosphate isomerase (EC 5.3.99.10), encoded by bthi:BTK_04255.
- Toxopyrimidine + ATP <=> ADP + H+ + 4-Amino-5-phosphomethyl-2-methylpyrimidine in the cytosol. Hydroxymethylpyrimidine Kinase (Phosphorylating) (EC 2.7.1.49), encoded by cdf:CD630_15990.
- 4-Amino-5-phosphomethyl-2-methylpyrimidine + ATP <=> ADP + 4-Amino-2-methyl-5-diphosphomethylpyrimidine in the cytosol. Hydroxymethylpyrimidine Phosphokinase (EC 2.7.4.7), encoded by cdf:CD630_15990.